One subsystem of AGORA2 Salmonella enterica subsp enterica serovar Agona str 27 O 98, a genome-scale metabolic model of Salmonella enterica subsp enterica serovar Agona str 27 O 98, version 2.01: 29 reactions and 38 genes.

reaction | equation | compartment | EC | gene rule | PMID
Methyltransferase | 5 Methyltetrahydropteroyltri L glutamate + S-Adenosyl-L-homocysteine + H+ <=> S-Adenosyl-L-methionine + Tetrahydropteroyltri L glutamate | cytosol | 2.1.1.- | SA27_RS22955 or WP_000154181.1 | -
S-adenosyl-L-methionine:S-adenosyl-L-methionine 3-amino-3-carboxypropyltransferase | 3 S-Adenosyl-L-methionine <=> 3 5-Methylthioadenosine + 4 H+ + Nicotianamine | cytosol | - | WP_001537831.1 or SA27_RS25110 | -
Adenosylhomocysteinase | S-Adenosyl-L-homocysteine + H2O <=> Adenosine + L-homocysteine | cytosol | 3.3.1.1 | WP_001007164.1 | -
Cystathionine Beta-Synthase | L-homocysteine + L-serine => L-cystathionine + H2O | cytosol | 4.2.1.22 | 1265645.3.4049_5.peg or 1265645.3.4060_5.peg | -
cystathionine b-lyase | L-cystathionine + H2O => L-homocysteine + Ammonium + Pyruvate | cytosol | 4.4.1.8 | SA27_RS07585 or WP_000130270.1 | -
Methionine Synthase | 5-Methyltetrahydrofolate + L-homocysteine => H+ + L-methionine + 5,6,7,8-Tetrahydrofolate | cytosol | 2.1.1.13 | 1265645.3.1243.peg | -
Methionine Adenosyltransferase | ATP + H2O + L-methionine => S-Adenosyl-L-methionine + phosphate + Diphosphate | cytosol | 2.5.1.6 | SA27_RS07245 | -
methionine g lyase | H2O + L-methionine => 2-Oxobutanoate + Methanethiol + Ammonium | cytosol | 4.4.1.11 | SA27_RS09745 | -
O-succinylhomoserine lyase (elimination), reversible | H2O + O-Succinyl-L-homoserine <=> 2-Oxobutanoate + H+ + Ammonium + Succinate | cytosol | 4.2.99.9 | SA27_RS19515 or WP_000197213.1 | -
O-succinylhomoserine lyase reversible | L-cysteine + O-Succinyl-L-homoserine <=> L-cystathionine + H+ + Succinate | cytosol | 4.2.99.9 | WP_000197213.1 or SA27_RS19515 | -
L-methionine methanethiol-lyase | L-methionine <=> 2-Aminobut-2-enoate + Methanethiol | cytosol | - | SA27_RS09745 | -
L-methionine-S-oxide reductase, reversible | L-Methionine Sulfoxide + Reduced thioredoxin <=> H2O + L-methionine + Oxidized thioredoxin | cytosol | 1.8.4.13, 1.8.4.14 | SA27_RS25530 | -
cysteine synthase (Thiosulfate) | O-Acetyl-L-serine + Reduced thioredoxin + thiosulfate(2-) <=> Acetate + L-cysteine + H+ + Sulfite + Oxidized thioredoxin | cytosol | 2.5.1.47 | WP_001537831.1 or SA27_RS25110 | -
Cysteine Desulfhydrase | L-cysteine + H2O => Hydrogen sulfide + Ammonium + Pyruvate | cytosol | 4.4.1.1 | SA27_RS07585 or WP_000130270.1 | -
cysteine synthase | O-Acetyl-L-serine + Hydrogen sulfide => Acetate + L-cysteine + H+ | cytosol | 2.5.1.47 | 1265645.3.4049_5.peg or 1265645.3.4060_5.peg | -
Cysteine Transaminase | 2-Oxoglutarate + L-cysteine <=> L-glutamate + 3-mercaptopyruvate | cytosol | 2.6.1.1, 2.6.1.3 | WP_000612080.1 | -
2-keto-4-methylthiobutyrate transamination | 2-keto-4-methylthiobutyrate + L-glutamate => 2-Oxoglutarate + L-methionine | cytosol | 2.6.1.5, 2.6.1.57 | SA27_RS26775 | -
3-Mercaptopyruvate:Cyanide Sulfurtransferase | 3-mercaptopyruvate + Sulfite => Pyruvate + thiosulfate(2-) | cytosol | 2.8.1.2 | SA27_RS26120 or WP_000090724.1 | -
3-sulfolactate bisulfite-lyase | 3-Sulfolactate <=> H+ + Pyruvate + Sulfite | cytosol | - | WP_001237787.1 or SA27_RS08760 | -
3-Mercaptolactate:NAD+ Oxidoreductase | 3-Mercaptolactate + NAD+ <=> H+ + 3-mercaptopyruvate + NADH | cytosol | 1.1.1.27 | SA27_RS20415 | -
3-Mercaptopyruvate Sulfurtransferase | hydrogen cyanide + 3-mercaptopyruvate => H+ + Pyruvate + thiocyanate | cytosol | 2.8.1.2 | SA27_RS26120 or WP_000090724.1 | -
O-Acetyl-L-homoserine succinate-lyase (adding cysteine) | O-Acetyl-L-homoserine + L-cysteine => Acetate + L-cystathionine + H+ | cytosol | 2.5.1.48 | 1265645.3.2794.peg | -
5 methyltetrahydropteroyltriglutamate homocysteine S methyltransferase | 5 Methyltetrahydropteroyltri L glutamate + L-homocysteine => L-methionine + Tetrahydropteroyltri L glutamate | cytosol | 2.1.1.14 | 1265645.3.3573_18.peg | -
S-adenosylhomocysteine nucleosidase reversible | S-Adenosyl-L-homocysteine + H2O <=> Adenine + S-Ribosyl-L-homocysteine | cytosol | 3.2.2.9 | SA27_RS27210 and SA27_RS27210 | -
S-ribosylhomocysteine cleavage enzyme | S-Ribosyl-L-homocysteine => 4,5-dihydroxy-2,3-pentanedione + L-homocysteine | cytosol | 4.4.1.21 | WP_001130195.1 or SA27_RS10050 | -
homoserine O-succinyltransferase | L-homoserine + Succinyl-CoA => CoA + O-Succinyl-L-homoserine | cytosol | 2.3.1.46 | 1265645.3.1250.peg | -
RE3009C | Phosphoadenosine phosphosulfate + Reduced thioredoxin => 2 H+ + adenosine 3,5-bismonophosphate(4-) + Sulfite + Oxidized thioredoxin | cytosol | - | (unknown gene and SA27_RS17875) or (WP_031602644.1 or WP_024139570.1) | -
Serine acetyltransferase (EC 2.3.1.30) | Acetyl-CoA + L-serine => O-Acetyl-L-serine + CoA | cytosol | 2.3.1.30 | 1265645.3.1230_1.peg or 1265645.3.3002_1.peg | -
L-Serine Ammonia-Lyase Ec:4.3.1.17 | L-serine => Ammonium + Pyruvate | cytosol | 4.3.1.17 | WP_000622082.1 or ((SA27_RS26525 or SA27_RS09195 or SA27_RS18035 or SA27_RS24965) and (SA27_RS24965 or SA27_RS18035 or SA27_RS26525 or SA27_RS09195)) | -

Genes: SA27_RS22955, WP_000154181.1, WP_001007164.1, SA27_RS27210, WP_001537831.1, SA27_RS25110, SA27_RS07585, WP_000130270.1, 1265645.3.4049_5.peg, 1265645.3.4060_5.peg, WP_000612080.1, SA27_RS26120, WP_000090724.1, 1265645.3.1250.peg, SA27_RS20415, SA27_RS07245, 1265645.3.2794.peg, SA27_RS09745, 1265645.3.1243.peg, SA27_RS25530, 1265645.3.3573_18.peg, SA27_RS17875, WP_031602644.1, WP_024139570.1, WP_001130195.1, SA27_RS10050, 1265645.3.1230_1.peg, 1265645.3.3002_1.peg, WP_000197213.1, SA27_RS19515, WP_001237787.1, SA27_RS08760, SA27_RS26775, WP_000622082.1, SA27_RS26525, SA27_RS09195, SA27_RS18035, SA27_RS24965

Subsystem: Methionine and cysteine metabolism